Pathway: alpha-Linolenic acid metabolism - Marinobacter sp. CP1
KEGG pathway mari00592
Organism: Marinobacter sp. CP1 (Prokaryotes > Bacteria > other Gammaproteobacteria > Marinobacter)
Derived from the reference map by orthology, which does not show that the pathway is active here.
Only part of this genome's gene assignments is listed here.
Class: Metabolism > Lipid metabolism

Reactions
  3-Oxo-OPC8-CoA => OPC6-CoA. OPC6-CoA + Acetyl-CoA <=> CoA + 3-Oxo-OPC8-CoA (R07891, EC 2.3.1.16). Catalysed by acetyl-CoA acyltransferase: fadA (ACP86_18575).
  3-Oxo-OPC6-CoA => OPC4-CoA. OPC4-CoA + Acetyl-CoA <=> CoA + 3-Oxo-OPC6-CoA (R07895, EC 2.3.1.16). Catalysed by acetyl-CoA acyltransferase: fadA.
  3-Oxo-OPC4-CoA => (+)-7-Isojasmonic acid CoA. (+)-7-Isojasmonic acid CoA + Acetyl-CoA <=> CoA + 3-Oxo-OPC4-CoA (R07899, EC 2.3.1.16). Catalysed by acetyl-CoA acyltransferase: fadA.
  Phosphatidylcholine => (9Z,12Z,15Z)-Octadecatrienoic acid. Phosphatidylcholine + H2O <=> 1-Acyl-sn-glycero-3-phosphocholine + (9Z,12Z,15Z)-Octadecatrienoic acid (R07859, EC 3.1.1.4). Catalysed by phospholipase A1/A2: ACP86_12150; TAG lipase / steryl ester hydrolase / phospholipase A2 / LPA acyltransferase: ACP86_21670.
  Phosphatidylcholine => (9Z,12Z,15Z)-Octadecatrienoic acid. Phosphatidylcholine + H2O <=> 2-Acyl-sn-glycero-3-phosphocholine + (9Z,12Z,15Z)-Octadecatrienoic acid (R07860, EC 3.1.1.32). Catalysed by phospholipase A1/A2: ACP86_12150.
